seed:D-galactonate catabolism/Galactonate to Glyceraldehyde3P in Escherichia coli K-12
Subsystem of Escherichia coli str. K-12 substr. MG1655 (brsynth/rpExtractSink), a genome-scale metabolic model of Escherichia coli K-12. It holds 3 reactions and 3 genes.
The model file names no subsystems; reactions are grouped by the subsystem or pathway that their identifiers have in BiGG, VMH, KEGG or MetaCyc, so a group may be only a fragment of its pathway.

1. R683A96DC, EC 4.1.2.21, 4.1.2.55
   pyruvate + D-glyceraldehyde 3-phosphate <=> 2-dehydro-3-deoxy-6-phospho-D-galactonate  (cytoplasm)
   Genes: DGOA_ECOLI

2. RCBA09A9B, EC 4.2.1.140, 4.2.1.6
   D-galactonate => 2-dehydro-3-deoxy-D-galactonate + H2O  (cytoplasm)
   Genes: DGOD_ECOLI

3. R939CAEEE, EC 2.7.1.178, 2.7.1.58
   2-dehydro-3-deoxy-D-galactonate + ATP => H(+) + ADP + 2-dehydro-3-deoxy-6-phospho-D-galactonate  (cytoplasm)
   Genes: DGOK_ECOLI